Cardiolipin Biosynthesis CL(14:0/14:1(9Z)/16:1(9Z)/26:1(9Z)) (SMP0007735, PW008593)

Organism: Saccharomyces cerevisiae
Category: Metabolite Pathway / Metabolic

Description:
The biosynthesis of cardiolipin (CL) begins in the endoplasmic reticulum. Glycerone phosphate interacts with an NADPH resulting in the release of NADP and glycerol 3-phosphate. Glycerol 3-phosphate reacts with glycerol-3-phosphate O-acyltransferase resulting in the release of 1-acyl-sn-glycerol 3-phosphate (lysophosphatidic acid or LysoPA). The resulting compound reacts with an acyl-CoA via lysophosphatidate acyltransferase, resulting in the release of a phosphatidic acid (PA or 1,2-diacyl-sn-glycerol 3-phosphate). Phosphatidic acid is transported to the mitochondrial outer membrane. Once in, it gets transported into the mitochondrial inner membrane. The phosphatidic acid reacts with cytidine triphosphate through a phosphatidate cytidyltransferase resulting in the release of a CDP-diacylglycerol (CDP-DG). The resulting compound reacts with a glycerol 3-phosphate through a CDP-diacylglycerol-glycerol-3-phosphate 3-phosphatidyltransferase resulting in the release of cytidine monophosphate and phosphatidylglycerophosphate (PGP). PGP reacts with phosphatidylglycerophosphatase GEP4 resulting in the release of phosphatidylglycerol (PG). PG reacts with a CDP-DG through a cardiolipin synthase resulting in the release of CL and cytidine monophosphate. Cardiolipin remodelling begins with the removal of an acyl chain to form 1-monolysocardiolipin (1-MLCL) via the lipase Cld1p. This is followed by the enzyme Taz1p transferring an acyl chain from a phospholipid (e.g. phosphatidylcholine) to reform cardiolipin.

Proteins:
Glycerol-3-phosphate O-acyltransferase 2 (GPT2, P36148); Glycerol-3-phosphate O-acyltransferase 1 (SCT1, P32784); acyl-CoA:lyso-phospholipid acyltransferase (ALE1, Q08548); Probable 1-acyl-sn-glycerol-3-phosphate acyltransferase (SLC1, P33333); Lipase 4 (TGL4, P36165); Lysophosphatidic acid:oleoyl-CoA acyltransferase 1 (LOA1, Q06508); Lipase 5 (TGL5, Q12043); CDP-diacylglycerol--glycerol-3-phosphate 3-phosphatidyltransferase (PGS1, P25578); Phosphatidate cytidylyltransferase, mitochondrial (TAM41, P53230); Phosphatidylglycerophosphatase GEP4, mitochondrial (GEP4, P38812); Protein UPS1, mitochondrial (UPS1, Q05776); Mitochondrial distribution and morphology protein 34 (MDM34, P53083); Phosphatidate cytidylyltransferase (CDS1, P38221); Mitochondrial distribution and morphology protein 35 (MDM35, O60200); Maintenance of mitochondrial morphology protein 1 (MMM1, P41800); Mitochondrial distribution and morphology protein 10 (MDM10, P18409); Mitochondrial distribution and morphology protein 12 (MDM12, Q92328); Cardiolipin synthase (CMP-forming) (CRD1, Q07560); lipase Cldp1 (CENPK1137D_3078, N1P9W4); transacylase Taz1p (CENPK1137D_1833, N1NWI7)

Metabolites:
(2E)-Hexadecenoyl-CoA; 1-MLCL(0:0/14:0/14:1(9Z)/16:1(9Z)); 1-palmitoylglycerol 3-phosphate; 2-MLCL(14:0/14:1(9Z)/16:1(9Z)/0:0); CDP-DG(14:0/14:1(9Z)); CDP-DG(16:1(9Z)/26:1(9Z)); CL(14:0/14:1(9Z)/16:1(9Z)/26:1(9Z)); Coenzyme A; Cytidine monophosphate; Cytidine triphosphate; Glycerol 3-phosphate; Glycerone phosphate; Hydrogen Ion; NADP; NADPH; PA(14:0/14:1(9Z)); PG(16:0/16:0); PGP(16:0/16:0); Palmityl-CoA; Phosphate; Pyrophosphate; Water

Reactions and transport:
1. Hydrogen Ion + Glycerone phosphate + NADPH => NADP + Glycerol 3-phosphate
2. (2E)-Hexadecenoyl-CoA + Glycerol 3-phosphate => Coenzyme A + 1-palmitoylglycerol 3-phosphate; catalysed by Glycerol-3-phosphate O-acyltransferase (GPT2, SCT1)
3. Palmityl-CoA + 1-palmitoylglycerol 3-phosphate => Coenzyme A + PA(14:0/14:1(9Z)); catalysed by oleoyl-CoA: lysophosphatidate acyltransferase (LOA1, ALE1, TGL4, SLC1, TGL5)
4. Transport: PA(14:0/14:1(9Z)) [Mitochondrial Outer Membrane] => PA(14:0/14:1(9Z)) [Inner Membrane]; transporter: Ups1/Mdm35p heterodimer (UPS1, MDM35)
5. Transport: PA(14:0/14:1(9Z)) [Endoplasmic Reticulum] => PA(14:0/14:1(9Z)) [Mitochondrial Outer Membrane]; transporter: ERMES COMPLEX (MMM1, MDM12, MDM10, MDM34)
6. PA(14:0/14:1(9Z)) + Cytidine triphosphate + Hydrogen Ion => CDP-DG(14:0/14:1(9Z)) + Pyrophosphate; catalysed by Phosphatidate cytidylyltransferase (CDS1, TAM41); EC 2.7.7.41
7. CDP-DG(14:0/14:1(9Z)) + Glycerol 3-phosphate => Cytidine monophosphate + PGP(16:0/16:0) + Hydrogen Ion; catalysed by CDP-diacylglycerol--glycerol-3-phosphate 3-phosphatidyltransferase (PGS1); EC 2.7.8.5
8. Water + PGP(16:0/16:0) => PG(16:0/16:0) + Phosphate; catalysed by Phosphatidylglycerophosphatase GEP4, mitochondrial (GEP4); EC 3.1.3.27
9. PG(16:0/16:0) + CDP-DG(16:1(9Z)/26:1(9Z)) => Cytidine monophosphate + Hydrogen Ion + CL(14:0/14:1(9Z)/16:1(9Z)/26:1(9Z)); catalysed by Cardiolipin synthase (CMP-forming) (CRD1); EC 2.7.8.41
10. CL(14:0/14:1(9Z)/16:1(9Z)/26:1(9Z)) => CL(14:0/14:1(9Z)/16:1(9Z)/26:1(9Z)) (the change is not specified)
11. CL(14:0/14:1(9Z)/16:1(9Z)/26:1(9Z)) => 1-MLCL(0:0/14:0/14:1(9Z)/16:1(9Z)); catalysed by lipase Cldp1 (CENPK1137D_3078)
12. 1-MLCL(0:0/14:0/14:1(9Z)/16:1(9Z)) => 2-MLCL(14:0/14:1(9Z)/16:1(9Z)/0:0)
13. 2-MLCL(14:0/14:1(9Z)/16:1(9Z)/0:0) => 2-MLCL(14:0/14:1(9Z)/16:1(9Z)/0:0) (the change is not specified)
14. 2-MLCL(14:0/14:1(9Z)/16:1(9Z)/0:0) => CL(14:0/14:1(9Z)/16:1(9Z)/26:1(9Z)); catalysed by transacylase Taz1p (CENPK1137D_1833)

References:
PMID 8196651, PMID 7961476, PMID 15210723, PMID 7476212, PMID 8789261, PMID 9169874, PMID 11544256, PMID 8196765, PMID 24374639, PMID 7608137, PMID 1332308, PMID 8972579, PMID 8203164